O-Antigen nucleotide sugar biosynthesis - Hymenobacter sp. BT18
KEGG pathway hrs00541
Organism: Hymenobacter sp. BT18 (Prokaryotes > Bacteria > Bacteroidota > Hymenobacter)
Projected from a reference pathway through KEGG orthologs, so not all of it need apply to this organism.
Class: Metabolism > Glycan biosynthesis and metabolism

The O-antigen is a repetitive glycan polymer with a repeat unit of two to six sugar residues, and comprises the outermost and immunogenic domain of the lipopolysaccharide (map00540). Most of the sugar residues are derived from nucleotide sugars and the genes for their biosynthesis seem to be well conserved among Gram-negative bacterial species. They include UDP-sugars synthesized from Glc-1P via UDP-Glc or from GlcNAc-1P via UDP-GlcNAc, GDP-sugars synthesized from Fru-6P via GDP-Man, and dTDP-sugars and CDP-sugars synthesized from Glc-1P via dTDP-Glc and CDP-Glc, respectively. CMP-sugars are also synthesized from UDP-GlcNAc. The O-antigen nucleotide sugar biosynthesis genes often form gene clusters with glycosyltransferase genes and other processing genes such as for translocation and polymerization.

dTDP-L-Rha biosynthesis, Glc-1P => dTDP-L-Rha (module M00793, complete in this genome):
(1) D-Glucose 1-phosphate => dTDP-glucose. dTTP + D-Glucose 1-phosphate <=> Diphosphate + dTDP-glucose (R02328, EC 2.7.7.24). Catalysed by glucose-1-phosphate thymidylyltransferase: rfbA (HER32_09665), HER32_08425, HER32_08635.
(2) dTDP-glucose => dTDP-4-oxo-6-deoxy-D-glucose. dTDP-glucose <=> dTDP-4-oxo-6-deoxy-D-glucose + H2O (R06513, EC 4.2.1.46). Catalysed by dTDP-glucose 4,6-dehydratase: rfbB (HER32_09675), HER32_15535.
(3) dTDP-4-oxo-6-deoxy-D-glucose <=> dTDP-4-dehydro-beta-L-rhamnose (R06514, EC 5.1.3.13). Catalysed by dTDP-4-dehydrorhamnose 3,5-epimerase: rfbC (HER32_12125).
(4) dTDP-4-dehydro-beta-L-rhamnose => dTDP-L-rhamnose. dTDP-L-rhamnose + NADP+ <=> dTDP-4-dehydro-beta-L-rhamnose + NADPH + H+ (R02777, EC 1.1.1.133). Catalysed by dTDP-4-dehydrorhamnose reductase: rfbD (HER32_14720), HER32_07050.

UDP-GalNAcA biosynthesis, UDP-GlcNAc => UDP-GalNAcA (module M01036, complete in this genome):
(1) UDP-N-acetyl-alpha-D-glucosamine => UDP-N-acetyl-2-amino-2-deoxy-D-glucuronate. UDP-N-acetyl-alpha-D-glucosamine + 2 NAD+ + H2O <=> UDP-N-acetyl-2-amino-2-deoxy-D-glucuronate + 2 NADH + 2 H+ (R00421, EC 1.1.1.136). Catalysed by UDP-N-acetyl-D-glucosamine/UDP-N-acetyl-D-galactosamine dehydrogenase: HER32_09685.
(2) UDP-N-acetyl-2-amino-2-deoxy-D-glucuronate <=> UDP-N-acetyl-D-galactosaminuronic acid (R08706, EC 5.1.3.45). Catalysed by UDP-N-acetylglucosamine/UDP-N-acetyl-alpha-D-glucosaminouronate 4-epimerase: HER32_09670.
(3) From the substrate of step 1: UDP-N-acetyl-alpha-D-glucosamine <=> UDP-N-acetyl-D-galactosamine (R00418, EC 5.1.3.7). Catalysed by UDP-N-acetylglucosamine/UDP-N-acetyl-alpha-D-glucosaminouronate 4-epimerase: HER32_09670.
(4) UDP-N-acetyl-D-galactosamine => UDP-N-acetyl-D-galactosaminuronic acid. UDP-N-acetyl-D-galactosamine + 2 NAD+ + H2O <=> UDP-N-acetyl-D-galactosaminuronic acid + 2 NADH + 2 H+ (R06894, EC 1.1.1.-). Catalysed by UDP-N-acetyl-D-glucosamine/UDP-N-acetyl-D-galactosamine dehydrogenase: HER32_09685.

dTDP-D-Fuc4NAc biosynthesis, Glc-1P => dTDP-D-Fuc4NAc (module M01025, complete in this genome):
(1) D-Glucose 1-phosphate => dTDP-glucose. Reaction R02328 (rfbA, HER32_08425, HER32_08635), as in step 1 of module M00793.
(2) dTDP-glucose => dTDP-4-oxo-6-deoxy-D-glucose. Reaction R06513 (rfbB, HER32_15535), as in step 2 of module M00793.
(3) dTDP-4-oxo-6-deoxy-D-glucose => dTDP-4-amino-4,6-dideoxy-D-galactose. dTDP-4-amino-4,6-dideoxy-D-galactose + 2-Oxoglutarate <=> dTDP-4-oxo-6-deoxy-D-glucose + L-Glutamate (R04438, EC 2.6.1.59). Catalysed by dTDP-4-amino-4,6-dideoxygalactose transaminase: rffA (HER32_15590).
(4) dTDP-4-amino-4,6-dideoxy-D-galactose => dTDP-4-acetamido-4,6-dideoxy-alpha-D-galactose. Acetyl-CoA + dTDP-4-amino-4,6-dideoxy-D-galactose <=> CoA + dTDP-4-acetamido-4,6-dideoxy-alpha-D-galactose (R10142, EC 2.3.1.210). Catalysed by dTDP-4-amino-4,6-dideoxy-D-galactose acyltransferase: HER32_06915.

UDP-ManNAc3NAcA biosynthesis, UDP-GlcNAc => UDP-ManNAc3NAcA (module M01035, partly present):
(1) UDP-N-acetyl-alpha-D-glucosamine => UDP-N-acetyl-2-amino-2-deoxy-D-glucuronate. Reaction R00421 (HER32_09685), as in step 1 of module M01036.
(2) UDP-N-acetyl-2-amino-2-deoxy-D-glucuronate => UDP-2-acetamido-2-deoxy-alpha-D-ribo-hex-3-uluronate. UDP-N-acetyl-2-amino-2-deoxy-D-glucuronate + NAD+ <=> UDP-2-acetamido-2-deoxy-alpha-D-ribo-hex-3-uluronate + NADH + H+ (R10140, EC 1.1.1.335). Catalysed by UDP-N-acetyl-2-amino-2-deoxyglucuronate dehydrogenase: HER32_18390.
(3) UDP-2-acetamido-2-deoxy-alpha-D-ribo-hex-3-uluronate => UDP-2-acetamido-3-amino-2,3-dideoxy-alpha-D-glucuronate. UDP-2-acetamido-2-deoxy-alpha-D-ribo-hex-3-uluronate + L-Glutamate <=> UDP-2-acetamido-3-amino-2,3-dideoxy-alpha-D-glucuronate + 2-Oxoglutarate (R10141, EC 2.6.1.98). Catalysed by UDP-2-acetamido-2-deoxy-ribo-hexuluronate aminotransferase: HER32_18380.
(4) UDP-2-acetamido-3-amino-2,3-dideoxy-alpha-D-glucuronate => UDP-2,3-diacetamido-2,3-dideoxy-alpha-D-glucuronate. Acetyl-CoA + UDP-2-acetamido-3-amino-2,3-dideoxy-alpha-D-glucuronate <=> CoA + UDP-2,3-diacetamido-2,3-dideoxy-alpha-D-glucuronate (R10100, EC 2.3.1.201). Catalysed by UDP-2-acetamido-3-amino-2,3-dideoxy-glucuronate N-acetyltransferase: HER32_09690.
(5) UDP-2,3-diacetamido-2,3-dideoxy-alpha-D-glucuronate => UDP-2,3-diacetamido-2,3-dideoxy-alpha-D-mannuronate. Reaction R09600. No gene is listed for this step.

Further reactions:
* UDP-N-acetyl-alpha-D-glucosamine => UDP-2-acetamido-2,6-dideoxy-beta-L-arabino-hexos-4-ulose. UDP-N-acetyl-alpha-D-glucosamine <=> UDP-2-acetamido-2,6-dideoxy-beta-L-arabino-hexos-4-ulose + H2O (R09697, EC 4.2.1.115). Catalysed by UDP-N-acetylglucosamine 4,6-dehydratase: pseB (HER32_18515).
* UDP-glucose => UDP-glucuronate. UDP-glucose + H2O + 2 NAD+ <=> UDP-glucuronate + 2 NADH + 2 H+ (R00286, EC 1.1.1.22). Catalysed by UDPglucose 6-dehydrogenase: HER32_15530.
* D-Mannose 1-phosphate <=> GDP-mannose. GTP + D-Mannose 1-phosphate <=> Diphosphate + GDP-mannose (R00885, EC 2.7.7.13). Catalysed by mannose-1-phosphate guanylyltransferase: HER32_06930.

Other genes on the map:
* galE (HER32_09680): UDP-glucose 4-epimerase GalE [K01784; EC 5.1.3.2]
* HER32_00715: NAD-dependent epimerase/dehydratase family protein [K08679; EC 5.1.3.6]
* HER32_17690: phosphoheptose isomerase [K01809; EC 5.3.1.8]
* HER32_02560: phosphoheptose isomerase [K01809; EC 5.3.1.8]
* glmM (HER32_12900): phosphoglucosamine mutase [K01840; EC 5.4.2.8]

Compounds on the reference map, across all species:
UDP-glucose; UDP-N-acetyl-alpha-D-glucosamine; UDP-alpha-D-galactose; D-Fructose 6-phosphate; GDP-mannose; D-Glucose 1-phosphate; CMP-N-acetylneuraminate; UDP-glucuronate; UDP-N-acetyl-D-galactosamine; N-Acetylneuraminate; D-Mannose 6-phosphate; GDP-L-fucose; CDP-glucose; UDP-D-galacturonate; D-Mannose 1-phosphate; N-Acetyl-D-mannosamine; dTDP-4-dehydro-beta-L-rhamnose; dTDP-glucose; UDP-N-acetyl-D-mannosamine; CDP-4-dehydro-6-deoxy-D-glucose; GDP-4-dehydro-6-deoxy-D-mannose; CDP-abequose; UDP-L-iduronate; GDP-6-deoxy-D-talose; GDP-6-deoxy-D-mannose; dTDP-6-deoxy-beta-L-talose; dTDP-L-rhamnose; CDP-3,6-dideoxy-D-glucose; CDP-3,6-dideoxy-D-mannose; UDP-alpha-D-galactofuranose; dTDP-4-amino-4,6-dideoxy-D-glucose; CDP-4-dehydro-3,6-dideoxy-D-glucose; dTDP-4-amino-4,6-dideoxy-D-galactose; N-Acetyl-alpha-D-glucosamine 1-phosphate; UDP-N-acetyl-2-amino-2-deoxy-D-glucuronate; UDP-2-acetamido-4-dehydro-2,6-dideoxyglucose; UDP-2-acetamido-4-amino-2,4,6-trideoxy-alpha-D-glucose; dTDP-4-acetamido-4,6-dideoxy-D-glucose; UDP-N-acetyl-D-mannosaminouronate; dTDP-D-fucose; dTDP-4-oxo-6-deoxy-D-glucose; dTDP-3-oxo-6-deoxy-D-glucose; dTDP-3-amino-3,6-dideoxy-D-glucose; UDP-N-acetyl-D-galactosaminuronic acid; CDP-4-dehydro-3,6-dideoxy-D-glucose epimer; CDP-ascarylose; UDP-2,3-diacetamido-2,3-dideoxy-alpha-D-glucuronate; UDP-2,3-diacetamido-2,3-dideoxy-alpha-D-mannuronate; UDP-2-acetamido-2,6-dideoxy-beta-L-arabino-hexos-4-ulose; dTDP-3-amino-3,6-dideoxy-alpha-D-galactopyranose; dTDP-3-dehydro-6-deoxy-alpha-D-galactopyranose; UDP-4-amino-4,6-dideoxy-N-acetyl-beta-L-altrosamine; UDP-2,4-bis(acetamido)-2,4,6-trideoxy-beta-L-altropyranose; 2,4-Bis(acetamido)-2,4,6-trideoxy-beta-L-altropyranose; Pseudaminic acid; CMP-pseudaminic acid; dTDP-3-acetamido-3,6-dideoxy-alpha-D-galactopyranose; UDP-2-acetamido-3-amino-2,3-dideoxy-alpha-D-glucuronate; UDP-2-acetamido-2-deoxy-alpha-D-ribo-hex-3-uluronate; dTDP-4-acetamido-4,6-dideoxy-alpha-D-galactose; GDP-4-dehydro-3,6-dideoxy-alpha-D-mannose; GDP-beta-L-colitose; GDP-4-amino-4,6-dideoxy-alpha-D-mannose; GDP-4-acetamido-4,6-dideoxy-alpha-D-mannose; dTDP-alpha-D-fucofuranose; UDP-2-acetamido-2,6-dideoxy-beta-L-talose; UDP-2-acetamido-2,6-dideoxy-beta-L-lyxo-4-hexulose; UDP-N-acetyl-beta-L-fucosamine; UDP-2-acetamido-2-deoxy-alpha-D-galacturonamide; UDP-2,3-dideoxy-2-acetamido-3-acetamidino-alpha-D-mannuronic acid; UDP-2-acetamido-4-(D-alanylamino)-2,4,6-trideoxy-alpha-D-glucopyranose; UDP-2-acetamido-4-(D-alanylamino)-2,4,6-trideoxy-alpha-D-mannopyranose; 2-Acetamido-4-(D-alanylamino)-2,4,6-trideoxy-D-mannopyranose; 5-N-Acetyl-7-N-(D-alanyl)-legionaminic acid; CMP-5-N-acetyl-7-N-(D-alanyl)-legionaminic acid; UDP-2,4-diacetamido-2,4,6-trideoxy-beta-L-idose; UDP-2,4-diacetamido-2,4,6-trideoxy-beta-L-gulose; 2,4-Diacetamido-2,4,6-trideoxy-beta-L-gulose; 5,7-Diacetamido-3,5,7,9-tetradeoxy-L-glycero-D-galacto-non-2-ulosonic acid; CMP-5,7-diacetamido-3,5,7,9-tetradeoxy-L-glycero-D-galacto-non-2-ulosonic acid; dTDP-3-acetamido-3,6-dideoxy-alpha-D-glucose; UDP-2-acetamido-2,6-dideoxy-beta-L-mannose; UDP-2-acetamido-2,6-dideoxy-beta-L-glucose; UDP-2-acetamido-2,6-dideoxy-alpha-D-galactose; UDP-2-acetamido-2,6-dideoxy-alpha-D-glucose; UDP-2,6-dideoxy-2-acetamidino-beta-L-galactose; UDP-4-amino-4,6-dideoxy-N-acetyl-beta-L-idosamine; GDP-N-formyl-alpha-D-perosamine; UDP-2-acetamido-4-amino-2,4,6-trideoxy-D-galactose; UDP-2-acetamido-2-deoxy-L-altruronic acid

Modules complete in this genome:
* CMP-KDO biosynthesis, ribulose-5P => CMP-KDO (M00063)
* ADP-LDmanHep biosynthesis, sedoheptulose-7P => ADP-LDmanHep (M00064)
* dTDP-L-Rha biosynthesis, Glc-1P => dTDP-L-Rha (M00793)
* UDP-GalNAcA biosynthesis, UDP-GlcNAc => UDP-GalNAcA (M01036)
* dTDP-D-Fuc4NAc biosynthesis, Glc-1P => dTDP-D-Fuc4NAc (M01025)

Related pathways:
* Amino sugar and nucleotide sugar metabolism
